One subsystem of V_parvula (behzadk/ParaGEM), a genome-scale metabolic model of an organism or community that the file does not name: 23 reactions and 23 genes.
The model file names no subsystems; reactions are grouped by the subsystem or pathway that their identifiers have in BiGG, VMH, KEGG or MetaCyc, so a group may be only a fragment of its pathway.

1. Phosphoribosylaminoimidazole carboxylase (mutase rxn), EC 5.4.99.18
   5-amino-1-(5-phospho-D-ribosyl)imidazole-4-carboxylate <=> 5-phosphoribosyl-5-carboxyaminoimidazole  (cytosol)
   Genes: ACZ24050_1 or ACZ24667_1

2. Aspartate carbamoyltransferase, EC 2.1.3.2
   L-Aspartate + Carbamoyl phosphate => N-Carbamoyl-L-aspartate + H+ + Phosphate  (cytosol)
   Genes: ACZ24246_1

3. Dihydroorotase, EC 3.5.2.3
   (S)-Dihydroorotate + H2O <=> N-Carbamoyl-L-aspartate + H+  (cytosol)
   Genes: ACZ24247_1

4. CTP synthase (glutamine), EC 6.3.4.2
   ATP + L-Glutamine + H2O + UTP => ADP + CTP + L-Glutamate + 2 H+ + Phosphate  (cytosol)
   Genes: ACZ25260_1

5. Dihydroorotic acid (menaquinone-8)
   (S)-Dihydroorotate + Menaquinone 8 => Menaquinol 8 + Orotate  (cytosol)
   Genes: ACZ24250_1 and ACZ24251_1

6. Orotate phosphoribosyltransferase, EC 2.4.2.10
   Orotidine 5'-phosphate + Diphosphate <=> Orotate + 5-Phospho-alpha-D-ribose 1-diphosphate  (cytosol)
   Genes: ACZ24088_1

7. Glutamine phosphoribosyldiphosphate amidotransferase, EC 2.4.2.14
   L-Glutamine + H2O + 5-Phospho-alpha-D-ribose 1-diphosphate => L-Glutamate + Diphosphate + 5-Phospho-beta-D-ribosylamine  (cytosol)
   Genes: ACZ24052_1

8. Phosphoribosylglycinamide synthase, EC 6.3.4.13
   ATP + Glycine + 5-Phospho-beta-D-ribosylamine <=> ADP + N1-(5-Phospho-D-ribosyl)glycinamide + H+ + Phosphate  (cytosol)
   Genes: ACZ24056_1

9. Phosphoribosylglycinamide formyltransferase, EC 2.1.2.2
   10-Formyltetrahydrofolate + N1-(5-Phospho-D-ribosyl)glycinamide <=> N2-Formyl-N1-(5-phospho-D-ribosyl)glycinamide + H+ + 5,6,7,8-Tetrahydrofolate  (cytosol)
   Genes: ACZ24054_1

10. Phosphoribosylformylglycinamidine synthase, EC 6.3.5.3
   ATP + N2-Formyl-N1-(5-phospho-D-ribosyl)glycinamide + L-Glutamine + H2O => ADP + 2-(Formamido)-N1-(5-phospho-D-ribosyl)acetamidine + L-Glutamate + H+ + Phosphate  (cytosol)
   Genes: ACZ24045_1

11. Phosphoribosylaminoimidazole synthase, EC 6.3.3.1
   ATP + 2-(Formamido)-N1-(5-phospho-D-ribosyl)acetamidine => ADP + 5-amino-1-(5-phospho-D-ribosyl)imidazole + 2 H+ + Phosphate  (cytosol)
   Genes: ACZ24053_1

12. Phosphoribosylaminoimidazole carboxylase, EC 6.3.4.18
   5-amino-1-(5-phospho-D-ribosyl)imidazole + ATP + Bicarbonate => 5-phosphoribosyl-5-carboxyaminoimidazole + ADP + H+ + Phosphate  (cytosol)
   Genes: ACZ24667_1

13. Phosphoribosylaminoimidazolecarboxamide formyltransferase, EC 2.1.2.3
   10-Formyltetrahydrofolate + 5-Amino-1-(5-Phospho-D-ribosyl)imidazole-4-carboxamide <=> 5-Formamido-1-(5-phospho-D-ribosyl)imidazole-4-carboxamide + 5,6,7,8-Tetrahydrofolate  (cytosol)
   Genes: ACZ24055_1

14. IMP cyclohydrolase, EC 3.5.4.10
   H2O + IMP <=> 5-Formamido-1-(5-phospho-D-ribosyl)imidazole-4-carboxamide  (cytosol)
   Genes: ACZ24055_1

15. Orotidine-5'-phosphate decarboxylase, EC 4.1.1.23
   H+ + Orotidine 5'-phosphate => CO2 + UMP  (cytosol)
   Genes: ACZ24089_1

16. Phosphoribosylaminoimidazolesuccinocarboxamide synthase, EC 6.3.2.6
   5-amino-1-(5-phospho-D-ribosyl)imidazole-4-carboxylate + L-Aspartate + ATP => (S)-2-[5-Amino-1-(5-phospho-D-ribosyl)imidazole-4-carboxamido]succinate + ADP + H+ + Phosphate  (cytosol)
   Genes: ACZ24051_1

17. Adenylosuccinate lyase, EC 4.3.2.2
   (S)-2-[5-Amino-1-(5-phospho-D-ribosyl)imidazole-4-carboxamido]succinate <=> 5-Amino-1-(5-Phospho-D-ribosyl)imidazole-4-carboxamide + Fumarate  (cytosol)
   Genes: ACZ25429_1

18. Adenylsuccinate lyase, EC 4.3.2.2
   N6-(1,2-Dicarboxyethyl)-AMP <=> AMP + Fumarate  (cytosol)
   Genes: ACZ25429_1

19. Adenylosuccinate synthase, EC 6.3.4.4
   L-Aspartate + GTP + IMP => N6-(1,2-Dicarboxyethyl)-AMP + GDP + 2 H+ + Phosphate  (cytosol)
   Genes: ACZ25425_1

20. Guanylate kinase  GMPdATP, EC 2.7.4.8
   DATP + GMP <=> DADP + GDP  (cytosol)
   Genes: ACZ24522_1

21. GMP reductase, EC 1.7.1.7
   GMP + 2 H+ + Nicotinamide adenine dinucleotide phosphate - reduced => IMP + Nicotinamide adenine dinucleotide phosphate + Ammonium  (cytosol)
   Genes: ACZ24980_1

22. IMP dehydrogenase, EC 1.1.1.205
   H2O + IMP + Nicotinamide adenine dinucleotide => H+ + Nicotinamide adenine dinucleotide - reduced + Xanthosine 5'-phosphate  (cytosol)
   Genes: ACZ24735_1 or ACZ25394_1

23. GMP synthase, EC 6.3.5.2
   ATP + L-Glutamine + H2O + Xanthosine 5'-phosphate => AMP + L-Glutamate + GMP + 2 H+ + Diphosphate  (cytosol)
   Genes: ACZ23869_1

Subsystem: Purine and Pyrimidine Biosynthesis